Exchange and demand reactions in Methanosphaera stadtmanae DSM 3091
Subsystem of KBase model GCF_000012545.1, a genome-scale metabolic model of Methanosphaera stadtmanae DSM 3091. It holds 47 reactions.

Boundary reactions, extracellular space, leaves the system: CO2; Gly-Gln; Gly-Tyr; Gly-Phe; ala-L-asp-L; Gly-Leu; Gly-Cys; ala-L-glu-L; Nitrate; Hg2+; gly-glu-L; met-L-ala-L; Ala-His; Gly-Met; Taurine; Cys-Gly; ala-L-Thr-L; L-Glutamine; Ala-Gln; Cd2+; gly-pro-L; L-alanylglycine; Ala-Leu; BIOT; gly-asn-L; gly-asp-L; Pb; L-Proline.

Boundary reactions, extracellular space, both ways: Fe2+; Co2+; Mg; Mn2+; Zn2+; Cl-; fe3; D-Glucose; NH3; Na+; Phosphate; Ca2+; K+; O2; H+; H2O; Cu2+; Sulfate.

Boundary reactions, cytosol, leaves the system: Biomass.